Thiamine metabolism in Levilactobacillus brevis ATCC 367
Subsystem of Lactobacillus brevis ATCC 367 (Tjmoutinho/Lactobacillus), a genome-scale metabolic model of Levilactobacillus brevis ATCC 367. It holds 7 reactions and 8 genes.
The model file names no subsystems; reactions are grouped by the subsystem or pathway that their identifiers have in BiGG, VMH, KEGG or MetaCyc, so a group may be only a fragment of its pathway.

1. ATP:thiamine diphosphotransferase, EC 2.7.6.2
   ATP + Thiamin ⇌ AMP + TPP + H+  (cytosol)
   Genes: 387344_._15_._peg_._935

2. ATP:thiamin-phosphate phosphotransferase, EC 2.7.4.16
   ATP + H+ + Thiamine phosphate ⇌ ADP + TPP  (cytosol)
   Genes: 387344_._15_._peg_._830

3. Thiamin hydrolase, EC 3.5.99.2
   H2O + Thiamin → H+ + Toxopyrimidine + 4-Methyl-5--2-hydroxyethyl-thiazole  (cytosol)
   Genes: 387344_._15_._peg_._1740 or 387344_._15_._peg_._666

4. ATP:4-amino-5-hydroxymethyl-2-methylpyrimidine 5-phosphotransferase, EC 2.7.1.49
   ATP + Toxopyrimidine ⇌ ADP + H+ + 4-Amino-5-phosphomethyl-2-methylpyrimidine  (cytosol)
   Genes: 387344_._15_._peg_._1839 or 387344_._15_._peg_._2004

5. ATP:4-amino-2-methyl-5-phosphomethylpyrimidine phosphotransferase, EC 2.7.4.7
   ATP + H+ + 4-Amino-5-phosphomethyl-2-methylpyrimidine ⇌ ADP + 4-Amino-2-methyl-5-diphosphomethylpyrimidine  (cytosol)
   Genes: 387344_._15_._peg_._1839 or 387344_._15_._peg_._2004

6. 2-methyl-4-amino-5-hydroxymethylpyrimidine-diphosphate:4-methyl-5-(2-phosphoethyl)-thiazole 2-methyl-4-aminopyridine-5-methenyltransferase, EC 2.5.1.3
   4-Methyl-5--2-phosphoethyl-thiazole + 4-Amino-2-methyl-5-diphosphomethylpyrimidine ⇌ PPi + Thiamine phosphate  (cytosol)
   Genes: 387344_._15_._peg_._2003

7. ATP:4-methyl-5-(2-hydroxyethyl)-thiazole 2-phosphotransferase, EC 2.7.1.50
   ATP + 4-Methyl-5--2-hydroxyethyl-thiazole ⇌ ADP + H+ + 4-Methyl-5--2-phosphoethyl-thiazole  (cytosol)
   Genes: 387344_._15_._peg_._2005